Fatty acid oxidation in Escherichia coli DEC7A
Subsystem of AGORA2 Escherichia coli DEC7A, a genome-scale metabolic model of Escherichia coli DEC7A, version 2.01. It holds 21 reactions and 24 genes.

- Acetyl-CoA + Butanoyl-CoA <=> 3-Oxohexanoyl-CoA + Coenzyme A in the cytosol. acetyl-CoA C-acyltransferase (butanoyl-CoA) (r) (EC 2.3.1.16), encoded by (WP_000438729.1 or WP_000531954.1 or ECDEC7A_RS02540 or ECDEC7A_RS10545 or ECDEC7A_RS11100) or (ECDEC7A_RS08135 or ECDEC7A_RS10545 or ECDEC7A_RS02540 or WP_000656029.1 or WP_000786527.1 or ECDEC7A_RS11100). MetaNetX MNXR343.
- Acetyl-CoA + Hexanoyl-CoA (n-C6:0CoA) <=> 3-Oxooctanoyl-CoA + Coenzyme A in the cytosol. acetyl-CoA C-acyltransferase (hexanoyl-CoA) (r) (EC 2.3.1.16), encoded by WP_000531954.1 or WP_000438729.1 or ECDEC7A_RS11100 or ECDEC7A_RS10545 or ECDEC7A_RS02540. MetaNetX MNXR344.
- Acetyl-CoA + Octanoyl-CoA (n-C8:0CoA) <=> 3-Oxodecanoyl-CoA + Coenzyme A in the cytosol. acetyl-CoA C-acyltransferase (octanoyl-CoA) (r) (EC 2.3.1.16), encoded by WP_000531954.1 or WP_000438729.1 or ECDEC7A_RS11100 or ECDEC7A_RS10545 or ECDEC7A_RS02540. MetaNetX MNXR345.
- Acetyl-CoA + Decanoyl-CoA (n-C10:0CoA) <=> 3-Oxododecanoyl-CoA + Coenzyme A in the cytosol. acetyl-CoA C-acyltransferase (decanoyl-CoA) (r) (EC 2.3.1.16), encoded by WP_000531954.1 or WP_000438729.1 or ECDEC7A_RS11100 or ECDEC7A_RS10545 or ECDEC7A_RS02540. MetaNetX MNXR346.
- Acetyl-CoA + Dodecanoyl-CoA (n-C12:0CoA) <=> 3-Oxotetradecanoyl-CoA + Coenzyme A in the cytosol. acetyl-CoA C-acyltransferase (dodecanoyl-CoA) (r) (EC 2.3.1.16), encoded by ECDEC7A_RS11100 or ECDEC7A_RS10545 or ECDEC7A_RS02540 or WP_000531954.1 or WP_000438729.1. MetaNetX MNXR347.
- Acetyl-CoA + Tetradecanoyl-CoA (n-C14:0CoA) <=> 3-oxopalmitoyl-CoA(4-) + Coenzyme A in the cytosol. acetyl-CoA C-acyltransferase (tetradecanoyl-CoA) (r) (EC 2.3.1.16), encoded by ECDEC7A_RS11100 or ECDEC7A_RS02540 or ECDEC7A_RS10545 or WP_000531954.1 or WP_000438729.1. MetaNetX MNXR348.
- Water + O-Acylcarnitine <=> R total + L-Carnitine + proton in the cytosol. O-Acylcarnitine acylhydrolase, encoded by ECDEC7A_RS18490 or WP_000815449.1.
- L-Carnitine + crotonobetainyl-CoA <=> L-Carnitinyl-CoA + crotonobetaine in the cytosol. crotonobetainyl-CoA: carnitine CoA transferase (EC 2.8.3.21), encoded by ECDEC7A_RS21900. MetaNetX MNXR94174.
- gamma-butyrobetainyl-CoA + Nicotinamide adenine dinucleotide <=> crotonobetainyl-CoA + proton + Nicotinamide adenine dinucleotide - reduced in the cytosol. Butyrobetainyl-CoA conversion to crotonobetainyl-CoA, no gene assigned.
- cis,cis-11,14-eicosadienoyl-CoA + Water => Coenzyme A + Cis,Cis-11,14-Eicosadienoic Acid + proton in the cytosol. Acylcoa Hydrolase, Cis, Cis-11, 14-Eicosadienoyl Coenzyme A, encoded by ECDEC7A_RS20345 or WP_000419050.1 or ECDEC7A_RS11465 or WP_000425460.1.
- (13Z,16Z)-Docosadi-13,16-enoyl-CoA + Water <=> Coenzyme A + 13,16-Docosadienoic acid + 2 proton in the cytosol. (13Z,16Z)-Docosadi-13,16-enoyl-CoA hydrolase, encoded by WP_000419050.1 or ECDEC7A_RS11465 or ECDEC7A_RS20345 or WP_000425460.1.
- Water + Octanoyl-ACP (n-C8:0ACP) => acyl carrier protein + proton + octanoate (n-C8:0) in the cytosol. fatty-acyl-ACP hydrolase (EC 3.1.2.21), encoded by WP_000419050.1 or ECDEC7A_RS20345 or ECDEC7A_RS11465 or WP_000425460.1. MetaNetX MNXR82687.
- acyl carrier protein + Acetyl-CoA <=> Acetyl-ACP + Coenzyme A in the cytosol. Acetyl Coenzyme A Acp Transacylase (EC 2.3.1.38), encoded by ECDEC7A_RS16930 and ECDEC7A_RS16910. MetaNetX MNXR35617.
- Decanoyl-ACP (n-C10:0ACP) + Water <=> acyl carrier protein + caprate + proton in the cytosol. fatty-acyl-ACP hydrolase, encoded by WP_000425460.1 or ECDEC7A_RS11465 or WP_000419050.1 or ECDEC7A_RS20345.
- acyl carrier protein + Malonyl-CoA <=> Coenzyme A + Malonyl-[acyl-carrier protein] in the cytosol. Malonyl Coenzyme A-Acp Transacylase (EC 2.3.1.85), encoded by ECDEC7A_RS16925. MetaNetX MNXR35619.
- (S)-3-Hydroxyacyl-CoA + Nicotinamide adenine dinucleotide <=> 3-Oxoacyl-CoA + proton + Nicotinamide adenine dinucleotide - reduced in the cytosol. (3S)-3-Hydroxyacyl-CoA:NAD+ oxidoreductase, encoded by ECDEC7A_RS10550 or ECDEC7A_RS02535.
- clupanodonyl CoA + Water => clupanodonic acid + Coenzyme A + proton in the cytosol. Palmitoyl Coenzyme A Hydrolase (EC 3.1.2.2), encoded by WP_000419050.1 or ECDEC7A_RS11465 or ECDEC7A_RS20345 or WP_000425460.1.
- 11Z,14Z,17Z-Eicosatrienoyl Coenzyme A + Water => 11,14,17-Eicosatrienoic acid + Coenzyme A + proton in the cytosol. Palmitoyl Coenzyme A Hydrolase (EC 3.1.2.2), encoded by WP_000419050.1 or ECDEC7A_RS20345 or ECDEC7A_RS11465 or WP_000425460.1.
- adrenyl coenzyme A + Water => adrenic acid + Coenzyme A + proton in the cytosol. Palmitoyl Coenzyme A Hydrolase (EC 3.1.2.2), encoded by ECDEC7A_RS11465 or WP_000419050.1 or ECDEC7A_RS20345 or WP_000425460.1.
- O2 + Palmitoyl-CoA (n-C16:0CoA) + All-trans-Retinol => Retinyl Palmitate + Coenzyme A + Water in the cytosol. Palmitoyl-CoA:retinol O-acyltransferase, encoded by ECDEC7A_RS10755 or WP_000086722.1 or WP_000582978.1.
- Water + leukotriene C4(2-) <=> L-glutamate + Leukotriene D4 in the cytosol. (5-Glutamyl)-Peptide:Amino-Acid 5-Glutamyltransferase Arachidonic Acid Metabolism (EC 3.4.19.14), encoded by WP_000513778.1. MetaNetX MNXR100134.